One subsystem of Cupriavidus_necator_Comp2GPR (vttresearch/Comp2GPR), a genome-scale metabolic model of Cupriavidus necator: 6 reactions and 10 genes.
The model file names no subsystems; reactions are grouped by the subsystem or pathway that their identifiers have in BiGG, VMH, KEGG or MetaCyc, so a group may be only a fragment of its pathway.

reaction | equation | compartment | EC | gene rule | PMID
BENZOYLFORMATE-DECARBOXYLASE-RXN | H+ + phenylglyoxylate → CO2 + benzaldehyde | cytosol | 4.1.1.7 | h16_A1113 | -
HYDROXYBENZOYLFORMATE-DECARBOXYLASE-RXN | 2-(4-hydroxyphenyl)-2-oxoacetate + H+ → 4-hydroxybenzaldehyde + CO2 | cytosol | 4.1.1.7 | h16_A1113 | -
RXN-2 | vanillate + 5,6,7,8-tetrahydrofolate ⇌ 5-methyltetrahydropteroyl mono-L-glutamate + protocatechuate | cytosol | 2.1.1.341 | h16_B2135 | -
AMINOBENZCOALIG-RXN | anthranilate + CoA + ATP → diphosphate + anthraniloyl-CoA + AMP | cytosol | 6.2.1.32 | abmG | -
4-HYDROXYBENZOATE-DECARBOXYLASE-RXN | H+ + 4-hydroxybenzoate → phenol + CO2 | cytosol | 4.1.1.61 | h16_B2446 | -
PHENOL-2-MONOOXYGENASE-RXN | phenol + oxygen + H+ + NADPH → NADP+ + catechol + H2O | cytosol | 1.14.13.7 | poxD and poxC and poxB and poxA and poxE and poxF | -

Subsystem: Aminobenzoate degradation